gapfilled_cpd00104_c0 (C-CoMP-STC/GEM-mit1002): Glyoxylate and dicarboxylate metabolism
Organism: an organism or community that the file does not name
14 reactions and 15 genes.
The model file names no subsystems; reactions are grouped by the subsystem or pathway that their identifiers have in BiGG, VMH, KEGG or MetaCyc, so a group may be only a fragment of its pathway.

- NAD + Glycerate <-> NADH + H+ + Tartronate semialdehyde in the cytosol. (R)-Glycerate:NAD+ oxidoreductase (EC 1.1.1.60), encoded by 1897.
- Hydroxypyruvate <-> Tartronate semialdehyde in the cytosol. hydroxypyruvate aldose-ketose-isomerase (EC 5.3.1.22), encoded by 354.
- NADP + Glycerate <-> NADPH + H+ + Tartronate semialdehyde in the cytosol. (R)-Glycerate:NADP+ oxidoreductase (EC 1.1.1.60), encoded by 1897.
- Isocitrate <-> Succinate + Glyoxalate in the cytosol. isocitrate glyoxylate-lyase (succinate-forming) (EC 4.1.3.1), encoded by 2733.
- 4-Hydroxy-2-oxoglutarate <-> Pyruvate + Glyoxalate in the cytosol. 4-hydroxy-2-oxoglutarate glyoxylate-lyase (pyruvate-forming) (EC 4.1.3.16, 4.1.3.42), encoded by (2320 or 2349) and (2320 or 2349).
- NAD + Glycolate <-> NADH + Glyoxalate + H+ in the cytosol. Glycolate:NAD+ oxidoreductase (EC 1.1.1.26, 1.1.1.29, 1.1.99.14), no gene assigned.
- NADP + Glycolate <-> NADPH + Glyoxalate + H+ in the cytosol. Glycolate:NADP+ oxidoreductase (EC 1.1.1.26, 1.1.1.79), no gene assigned.
- 2 H2O + O2 -> 2 H2O2 in the cytosol. hydrogen-peroxide:hydrogen-peroxide oxidoreductase (EC 1.11.1.21, 1.11.1.6), encoded by 3418 or 447 or 2381 or 3236 or 2428.
- H2O + 10-Formyltetrahydrofolate -> Formate + H+ + Tetrahydrofolate in the cytosol. 10-Formyltetrahydrofolate amidohydrolase (EC 3.5.1.10), encoded by 387.
- NAD + Formate -> NADH + CO2 in the cytosol. Formate:NAD+ oxidoreductase (EC 1.17.1.9, 1.2.1.2), encoded by 1644.
- NAD + Glycine + Tetrahydrofolate <-> NADH + CO2 + NH3 + 5-10-Methylenetetrahydrofolate in the cytosol. glycine synthase (EC 1.4.4.2, 1.8.1.4, 2.1.2.10), no gene assigned.
- 2 L-Glutamate + 2 Oxidizedferredoxin <-> 2-Oxoglutarate + L-Glutamine + 2 H+ + 2 Reducedferredoxin in the cytosol. L-Glutamate:ferredoxin oxidoreductase (transaminating) (EC 1.4.7.1), encoded by 2045.
- H2O + 2-Phosphoglycolate -> Phosphate + Glycolate in the cytosol. 2-Phosphoglycolate phosphohydrolase (EC 3.1.3.18), encoded by 2146 or 1657.
- H2O + NAD + Glycolaldehyde -> NADH + 2 H+ + Glycolate in the cytosol. glycolaldehyde:NAD+ oxidoreductase (EC 1.2.1.21), no gene assigned.

Genes: 1897, 2733, 354, 3418, 447, 2381, 3236, 2428, 2320, 2349, 387, 2045, 1644, 2146, 1657